Methane metabolism - Helicobacter pylori oki422
KEGG pathway hpyf00680
Organism: Helicobacter pylori oki422 (Prokaryotes > Bacteria > Campylobacterota > Helicobacter)
The steps and any description are KEGG's general ones. This genome's genes are matched to them by orthology.
Class: Metabolism > Energy metabolism

[Serine biosynthesis, glycerate-3P => serine (module M00020, partly present)]
1) 3-Phospho-D-glycerate => 3-Phosphonooxypyruvate. 3-Phospho-D-glycerate + NAD+ <=> 3-Phosphonooxypyruvate + NADH + H+ (R01513, EC 1.1.1.95). Catalysed by D-3-phosphoglycerate dehydrogenase / 2-oxoglutarate reductase: HPOKI422_05575.
2) 3-Phosphonooxypyruvate => O-Phospho-L-serine. Reaction R04173. No gene is listed for this step.
3) O-Phospho-L-serine => L-Serine. O-Phospho-L-serine + H2O <=> L-Serine + Orthophosphate (R00582, EC 3.1.3.3). Catalysed by phosphoserine phosphatase: HPOKI422_03755.

[Formaldehyde assimilation, xylulose monophosphate pathway (module M00344, partly present)]
1) Formaldehyde => Glycerone. Reaction R01440. No gene is listed for this step.
2) Glycerone => Glycerone phosphate. Reaction R01011. No gene is listed for this step.
3) Glycerone phosphate <=> D-Fructose 1,6-bisphosphate. D-Fructose 1,6-bisphosphate <=> Glycerone phosphate + D-Glyceraldehyde 3-phosphate (R01068, EC 4.1.2.13). Catalysed by fructose-bisphosphate aldolase, class II: HPOKI422_01180.
4) D-Fructose 1,6-bisphosphate => D-Fructose 6-phosphate. D-Fructose 1,6-bisphosphate + H2O <=> D-Fructose 6-phosphate + Orthophosphate (R00762, EC 3.1.3.11). Catalysed by fructose-1,6-bisphosphatase I: HPOKI422_07895.

[Further reactions]
Glycine => L-Serine. 5,10-Methylenetetrahydrofolate + Glycine + H2O <=> Tetrahydrofolate + L-Serine (R00945, EC 2.1.2.1). Catalysed by glycine hydroxymethyltransferase: HPOKI422_01220.
2-Phospho-D-glycerate <=> Phosphoenolpyruvate. 2-Phospho-D-glycerate <=> Phosphoenolpyruvate + H2O (R00658, EC 4.2.1.11). Catalysed by enolase 1/2/3: eno (HPOKI422_01065).
Acetate <=> Acetyl-CoA. ATP + Acetate + CoA <=> AMP + Diphosphate + Acetyl-CoA (R00235, EC 6.2.1.1). Catalysed by acetyl-CoA synthetase: HPOKI422_02305.
L-Serine => 5,10-Methylenetetrahydromethanopterin. L-Serine + 5,6,7,8-Tetrahydromethanopterin <=> 5,10-Methylenetetrahydromethanopterin + Glycine + H2O (R09099, EC 2.1.2.1). Catalysed by glycine hydroxymethyltransferase: HPOKI422_01220.
2-Phospho-D-glycerate <=> 3-Phospho-D-glycerate (R01518, EC 5.4.2.12). Catalysed by 2,3-bisphosphoglycerate-independent phosphoglycerate mutase: HPOKI422_05115.
Pyruvate => Phosphoenolpyruvate. ATP + Pyruvate + H2O <=> AMP + Phosphoenolpyruvate + Orthophosphate (R00199, EC 2.7.9.2). Catalysed by pyruvate, water dikinase: HPOKI422_00895.
Trimethylamine N-oxide => Trimethylamine. Trimethylamine + 2 Ferricytochrome c + H2O <=> Trimethylamine N-oxide + 2 Ferrocytochrome c + 2 H+ (R02560, EC 1.7.2.3). Catalysed by trimethylamine-N-oxide reductase (cytochrome c): HPOKI422_05525.
